Peptidoglycan biosynthesis in an organism or community that the file does not name
Subsystem of workspaceFinalTests12thSep (franciscozorrilla/Chalmers-iGEM2018), a genome-scale metabolic model of an organism or community that the file does not name. It holds 11 reactions.

1. peptidoglycan glycosyltransferase
   H2O + Undecaprenyl-diphospho-N-acetylmuramoyl-(N-acetylglucosamine)-L-ala-D-glu-meso-2,6-diaminopimeloyl-D-ala-D-ala => D-Alanine + Crosslinked peptideglycan  (system)

2. UDP-N-acetylmuramoyl-L-alanyl-D-glutamyl-meso-2,6-diaminopimelate synthetase, EC 6.3.2.13
   meso-2,6-Diaminoheptanedioate + ATP + UDP-N-acetylmuramoyl-L-alanyl-D-glutamate => ADP + Phosphate + UDP-N-acetylmuramoyl-L-alanyl-D-gamma-glutamyl-meso-2,6-diaminopimelate  (system)

3. UDP-N-acetylmuramoyl-L-alanyl-D-glutamate:L-lysine ligase (ADP-forming), EC 6.3.2.7
   ATP + L-Lysine + UDP-N-acetylmuramoyl-L-alanyl-D-glutamate => ADP + Phosphate + UDP-N-acetylmuramoyl-L-alanyl-gamma-D-glutamyl-L-lysine  (system)

4. UDP-N-acetylmuramoylalanyl-D-glutamyl-2,6-diaminopimelate--D-alanyl-D-alanineligase, EC 6.3.2.10
   D-Alanyl-D-alanine + ATP + UDP-N-acetylmuramoyl-L-alanyl-gamma-D-glutamyl-L-lysine => ADP + Phosphate + UDPMurAc(oyl-L-Ala-D-gamma-Glu-L-Lys-D-Ala-D-Ala)  (system)

5. phospho-N-muramicacid-pentapeptidetranslocase, EC 2.7.8.13
   UDPMurAc(oyl-L-Ala-D-gamma-Glu-L-Lys-D-Ala-D-Ala) => UMP + MurAc(oyl-L-Ala-D-gamma-Glu-L-Lys-D-Ala-D-Ala)-c55p  (system)

6. UDP-N-acetylglucosamine--N-acetylmuramyl-(pentapeptide)pyrophosphoryl-undecaprenolN-acetylglucosaminetransferase, EC 2.4.1.227
   UDP-N-acetyl-D-glucosamine + MurAc(oyl-L-Ala-D-gamma-Glu-L-Lys-D-Ala-D-Ala)-c55p => UDP + N-acetylmuramoyl-(N-acetylglucosamine)-L-alanyl-gamma-D-glutamyl-L-lysyl-D-alanyl-D-alanine-c55p  (system)

7. r378
   ATP + Ammonium + N-acetylmuramoyl-(N-acetylglucosamine)-L-alanyl-gamma-D-glutamyl-L-lysyl-D-alanyl-D-alanine-c55p => ADP + Phosphate + N-acetylmuramoyl-(N-acetylglucosamine)-L-alanyl-D-isoglutaminyl-L-lysyl-D-alanyl-D-alanine-c55p  (system)

8. r379
   5 Glycine + N-acetylmuramoyl-(N-acetylglucosamine)-L-alanyl-D-isoglutaminyl-L-lysyl-D-alanyl-D-alanine-c55p => N-acetylmuramoyl-(N-acetylglucosamine)-L-alanyl-D-isoglutaminyl-L-lysyl-(glycyl)5-D-alanyl-D-alanine-c55p  (system)

9. r380
   N-acetylmuramoyl-(N-acetylglucosamine)-L-alanyl-D-isoglutaminyl-L-lysyl-(glycyl)5-D-alanyl-D-alanine-c55p => N-acetylmuramoyl-(N-acetylglucosamine)-L-alanyl-D-isoglutaminyl-L-lysyl-(glycyl)5-D-alanyl-D-alanine  (system)

10. r381
   N-acetylmuramoyl-(N-acetylglucosamine)-L-alanyl-D-isoglutaminyl-L-lysyl-(glycyl)5-D-alanyl-D-alanine => Crosslinked-N-acetylmuramoyl-(N-acetylglucosamine)-L-alanyl-D-isoglutaminyl-L-lysyl-(glycyl)5-D-alanyl-D-alanine  (system)

11. D-alanyl-D-alanine carboxypeptidase, EC 3.4.16.4
   H2O + Crosslinked-N-acetylmuramoyl-(N-acetylglucosamine)-L-alanyl-D-isoglutaminyl-L-lysyl-(glycyl)5-D-alanyl-D-alanine => D-Alanine + Crosslinked peptideglycan  (system)